Phosphatidylethanolamine Biosynthesis PE(22:6(4Z,7Z,10Z,13Z,16Z,19Z)/20:3(8Z,11Z,14Z)) (SMP0015825, PW016697)

Organism: Homo sapiens
Category: Metabolite Pathway / Metabolic

Description:
Phosphatidylethanolamines (PE) are a class of phospholipids that incorporate a phosphoric acid headgroup into a diacylglycerol backbone. They are the second most abundant phospholipid in eukaryotic cell membranes, and contrary to phosphatidylcholine, it is concentrated with phosphatidylserine in the cell membrane's inner leaflet. In Homo sapiens, there exist two phosphatidylethanolamine biosynthesis pathways. In the visualization, all enzymes that are dark green in colour are membrane-localized. The first pathway synthesizes phosphatidylethanolamine from ethanolamine via the Kennedy pathway. First, the cytosol-localized enzyme choline/ethanolamine kinase catalyzes the conversion of choline into phosphocholine. Second, choline-phosphate cytidylyltransferase, localized to the endoplasmic reticulum membrane, catalyzes the conversion of phosphocholine to CDP-choline. Last, choline/ethanolaminephosphotransferase catalyzes phosphatidylcholine biosynthesis from CDP-choline. It requires either magnesium or manganese ions as cofactors. Phosphatidylethanolamine is also synthesized from phosphatidylserine at the mitochondrial inner membrane by phosphatidylserine decarboxylase. Phosphatidylserine, itself, is synthesized using a base-exchange reaction with phosphatidylcholine. This reaction is catalyzed by phosphatidylserine synthase which is located in the endoplasmic reticulum membrane.

Reactions:
1. Ethanolamine + Adenosine triphosphate => Adenosine diphosphate + Hydrogen Ion + O-Phosphoethanolamine; enzyme: Choline kinase alpha (CHKA); EC 2.7.1.82
2. Cytidine triphosphate + O-Phosphoethanolamine => CDP-Ethanolamine + Pyrophosphate; enzyme: Ethanolamine-phosphate cytidylyltransferase (PCYT2); EC 2.7.7.14
3. CDP-Ethanolamine + DG(22:6(4Z,7Z,10Z,13Z,16Z,19Z)/20:3(8Z,11Z,14Z)/0:0) => Cytidine monophosphate + PE(22:6(4Z,7Z,10Z,13Z,16Z,19Z)/20:3(8Z,11Z,14Z)); enzyme: Choline/ethanolaminephosphotransferase 1 (CEPT1)
4. PC(22:6(4Z,7Z,10Z,13Z,16Z,19Z)/20:3(8Z,11Z,14Z)) + L-Serine => PS(22:6(4Z,7Z,10Z,13Z,16Z,19Z)/20:3(8Z,11Z,14Z)) + Choline; enzyme: Phosphatidylserine synthase 1 (PTDSS1); EC 2.7.8.-
5. PS(22:6(4Z,7Z,10Z,13Z,16Z,19Z)/20:3(8Z,11Z,14Z)) => PE(22:6(4Z,7Z,10Z,13Z,16Z,19Z)/20:3(8Z,11Z,14Z)) + Carbon dioxide; enzyme: Phosphatidylserine decarboxylase proenzyme (PISD)

Linked pathways:
Phosphatidylcholine Biosynthesis via PC(22:6(4Z,7Z,10Z,13Z,16Z,19Z)/20:3(8Z,11Z,14Z))

Proteins:
Phosphatidylserine synthase 1 (PTDSS1, P48651); Phosphatidylserine decarboxylase proenzyme (PISD, Q9UG56); Ethanolamine-phosphate cytidylyltransferase (PCYT2, Q99447); Choline/ethanolaminephosphotransferase 1 (CEPT1, Q9Y6K0); Choline kinase alpha (CHKA, P35790)

Metabolites:
Adenosine diphosphate; Adenosine triphosphate; CDP-Ethanolamine; Carbon dioxide; Choline; Cytidine monophosphate; Cytidine triphosphate; DG(22:6(4Z,7Z,10Z,13Z,16Z,19Z)/20:3(8Z,11Z,14Z)/0:0); Ethanolamine; Hydrogen Ion; L-Serine; O-Phosphoethanolamine; PC(22:6(4Z,7Z,10Z,13Z,16Z,19Z)/20:3(8Z,11Z,14Z)); PE(22:6(4Z,7Z,10Z,13Z,16Z,19Z)/20:3(8Z,11Z,14Z)); PS(22:6(4Z,7Z,10Z,13Z,16Z,19Z)/20:3(8Z,11Z,14Z)); Pyrophosphate

References:
PMID 22791820, PMID 10893425, PMID 19915674, PMID 1618328, PMID 16554811, PMID 15489334, PMID 9083101, PMID 14702039